Cell cycle - Caulobacter - Sphingopyxis sp. 113P3
KEGG pathway sphp04112
Organism: Sphingopyxis sp. 113P3 (Prokaryotes > Bacteria > Alphaproteobacteria > Sphingopyxis)
Projected from a reference pathway through KEGG orthologs, so not all of it need apply to this organism.
Class: Cellular Processes > Cell growth and death

Cell cycle progression of Caulobacter crescentus is implemented by an elaborate transcriptional regulatory network. During the life cycle, Caulobacter divides asymmetrically producing two distinct cell types with specialized development programs. The sessile stalked cell immediately initiates a new round of division cycle, whereas the motile swarmer cell remains in the G1 phase for a defined interval before differentiating into the stalked cell and entering into the S phase. The division process is centered around three master regulator proteins, DnaA, GcrA, and CtrA. DnaA and GcrA together drive the synthesis of proteins needed to complete DNA replication. CtrA controls the transcription of a diverse group of genes, which are required for essential morphological, metabolic, and cell cycle events.

## Interactions and regulation (reference wiring, genes placed by orthology)
* LH20_00005 [dnaA] induces expression of LH20_12245 [gcrA] and LH20_08465 [dnaB]/LH20_11090 [dnaB].
* LH20_12245 [gcrA] induces expression of LH20_13480 [ctrA].
* LH20_12245 [gcrA] represses expression of LH20_08465 [dnaB]/LH20_11090 [dnaB].
* LH20_13480 [ctrA] induces expression of LH20_21250 [divK], LH20_14495 [ftsQ], LH20_14485 [ftsZ], LH20_14490 [ftsA], LH20_14520 [ftsW], LH20_14515 [murG], LH20_10265 [ccrM], LH20_01460 [flp]/LH20_03640 [flp], LH20_06920 [dgcB] and LH20_02900 [rcdA].
* LH20_21250 [divK] inhibits LH20_07125 [cckA].
* LH20_07125 [cckA] activates LH20_07045 [chpT] by phosphorylation.
* LH20_07045 [chpT] activates LH20_13480 [ctrA] by phosphorylation.
* LH20_07045 [chpT] inhibits LH20_10860 [cpdR] by phosphorylation.
* LH20_07580 [lon] inhibits LH20_10265 [ccrM].
* The complex of clpP + LH20_16655 [clpX] inhibits LH20_13480 [ctrA].
* The complex of clpP + LH20_16655 [clpX] inhibits LH20_10860 [cpdR].

## Genes
* LH20_07580: DNA-binding protein [K01338; EC 3.4.21.53]
* clpP (LH20_16650): Clp protease [K01358; EC 3.4.21.92]
* LH20_00005: chromosomal replication initiator protein DnaA [K02313]
* LH20_08465: DNA helicase [K02314; EC 5.6.2.3]
* LH20_11090: replicative DNA helicase [K02314; EC 5.6.2.3]
* LH20_14515: UDP-diphospho-muramoylpentapeptide beta-N-acetylglucosaminyltransferase [K02563; EC 2.4.1.227]
* LH20_01460: Flp/Fap pilin protein [K02651]
* LH20_03640: pilin [K02651]
* LH20_14485: cell division protein FtsZ [K03531]
* LH20_16655: Clp protease ATP-binding protein [K03544]
* LH20_14520: cell division protein FtsW [K03588; EC 2.4.99.28]
* LH20_14495: cell division protein FtsQ [K03589]
* LH20_14490: cell division protein FtsA [K03590]
* LH20_21250: chemotaxis protein CheY [K11443]
* LH20_13960: peptidase [K11749; EC 3.4.24.-]
* LH20_10265: modification methylase [K13581; EC 2.1.1.72]
* LH20_12245: GcrA cell cycle regulator [K13583]
* LH20_13480: chemotaxis protein CheY [K13584]
* LH20_07125: histidine kinase [K13587; EC 2.7.13.3]
* LH20_07045: hypothetical protein [K13588]
* LH20_10860: response regulator [K13589]
* LH20_06920: diguanylate cyclase [K13590; EC 2.7.7.65]
* LH20_02900: regulator of CtrA degradation [K13592]
